One subsystem of Lactobacillus casei LcY (Tjmoutinho/Lactobacillus), a genome-scale metabolic model of Lacticaseibacillus casei LcY: 3 reactions and 5 genes.
The model file names no subsystems; reactions are grouped by the subsystem or pathway that their identifiers have in BiGG, VMH, KEGG or MetaCyc, so a group may be only a fragment of its pathway.

1. galactarate hydro-lyase (5-dehydro-4-deoxy-D-glucarate-forming), EC 4.2.1.42
   D-Mucic acid -> H2O + 5-Dehydro-4-deoxy-D-glucarate  (cytosol)
   Genes: 1321951_._5_._peg_._1252 or 1321951_._5_._peg_._2120 or 1321951_._5_._peg_._2166

2. L-ascorbate 6-phosphate lactonase, EC 3.1.1.-
   H2O + L-Ascorbate 6-phosphate -> 3-keto-L-gulonate-6-phosphate  (cytosol)
   Genes: 1321951_._5_._peg_._2881

3. rxn07493, EC 2.7.7.-, 2.7.7.69
   Phosphate + H+ + GDP-L-galactose <-> GDP + L-Galactose 1-phosphate  (cytosol)
   Genes: 1321951_._5_._peg_._1541

Genes: 1321951_._5_._peg_._1252, 1321951_._5_._peg_._2120, 1321951_._5_._peg_._2166, 1321951_._5_._peg_._2881, 1321951_._5_._peg_._1541

Subsystem: Ascorbate and aldarate metabolism